Pantothenate and CoA biosynthesis in an organism or community that the file does not name
Subsystem of iCTH665 (maranasgroup/iCTH669), a genome-scale metabolic model of an organism or community that the file does not name. It holds 5 reactions and 4 genes.
The model file names no subsystems; reactions are grouped by the subsystem or pathway that their identifiers have in BiGG, VMH, KEGG or MetaCyc, so a group may be only a fragment of its pathway.

1. Aldehyde dehydrogenase  3 aminopropanal  NAD, EC 1.2.1.3, 1.2.1.5, 1.2.1.19
   3 Aminopropanal c + H2O_c + NAD_c => beta Alanine c + 2 H plus c + NADH_c  (cytosol)
   Genes: GenBank_Aldehyde_Dehydrogenase_Clo1313_2911

2. ATP:pantetheine 4'-phosphotransferase, EC 2.7.1.33, 2.7.1.34
   ATP_c + Pantetheine_c => ADP_c + H plus c + Phosphopantetheine_c  (cytosol)
   Genes: GenBank_putative_transcriptional_acitvator,_Baf_family_Clo1313_0175

3. ATP:pantothenoyl-L-cysteine 4'-phosphotransferase, EC 2.7.1.33
   ATP_c + N Pantothenoylcysteine c => R 4 Phosphopantothenoyl L cysteine c + ADP_c + H plus c  (cytosol)
   Genes: GenBank_putative_transcriptional_acitvator,_Baf_family_Clo1313_0175

4. 2-dehydropantoate formaldehyde-lyase (3-methyl-2-oxobutanoate-forming), EC 2.1.2.11
   2 Dehydropantoate c => 3 Methyl 2 oxobutanoate c + formaldehyde  (cytosol)
   Genes: GenBank_3__methyl__2__oxobutanoate_hydroxymethyltransferase_Clo1313_1316

5. Dephospho-CoA nucleotidohydrolase, EC 3.6.1.9
   Dephospho CoA c + H2O_c => AMP_c + Phosphopantetheine_c + 2 H plus c  (cytosol)
   Genes: GenBank_MazG_family_protein_Clo1313_0245

Genes: GenBank_Aldehyde_Dehydrogenase_Clo1313_2911, GenBank_putative_transcriptional_acitvator,_Baf_family_Clo1313_0175, GenBank_3__methyl__2__oxobutanoate_hydroxymethyltransferase_Clo1313_1316, GenBank_MazG_family_protein_Clo1313_0245